Plant polysaccharide degradation in Streptococcus mutans NMT4863
Subsystem of AGORA2 Streptococcus mutans NMT4863, a genome-scale metabolic model of Streptococcus mutans NMT4863, version 2.01. It holds 8 reactions and 2 genes.

reaction | equation | compartment | EC | gene rule | PMID
ABGAFT: UDP-apiose:apigenin 7-O-beta-D-glucoside 2-O-beta-D-apiofuranosyltransferase | Apigenin 7-O-beta-D-glucoside + UDP-apiose <=> Apigenin 7-O-[beta-D-apiosyl-(1->2)-beta-D-glucoside] + H+ + UDP | cytosol | - | SMU57_RS01455 | -
INULINASE: Inulin degradation by beta-2->1-fructanase | 29 H2O + Chicory inulin => 29 D-Fructose + D-glucose | cytosol | - | - | -
KESTOASEe: Beta-2-1 fructan degradation, extracellular | 2 H2O + Kestose (2 fru, 1 glc inulin-type fructo-oligosaccharide) => 2 D-Fructose + D-glucose | extracellular space | 3.2.1.65 | - | -
KESTOPTASEe: Beta-2-1 fructan degradation, extracellular | 4 H2O + Kestopentaose (4 fru, 1 glc inulin-type fructo-oligosaccharide) => 4 D-Fructose + D-glucose | extracellular space | 3.2.1.65 | - | -
KESTOTTRASEe: Beta-2-1 fructan degradation, extracellular | 3 H2O + Kestotetraose (3 fru, 1 glc inulin-type fructo-oligosaccharide) => 3 D-Fructose + D-glucose | extracellular space | 3.2.1.65 | - | -
RAFH: raffinose hydrolyzing enzyme | H2O + Raffinose => D-Fructose + Melibiose | cytosol | 3.2.1.26 | SMU57_RS01650 | -
GALS3: a-galactosidase (melibiose) | H2O + Melibiose => D-Galactose + D-glucose | cytosol | 3.2.1.22 | - | -
SUCR: sucrose hydrolyzing enzyme | H2O + Sucrose => D-Fructose + D-glucose | cytosol | 3.2.1.26 | - | -